One subsystem of Model Exported from COBRA Toolbox (emilpaulitz/PCM), a genome-scale metabolic model of Arabidopsis thaliana: 6 reactions and 13 genes.

1. AICAR transformylase, EC 2.1.2.3
   10-Formyltetrahydrofolate + 5-amino-1-(5-phospho-D-ribosyl)imidazole-4-carboxamide → 5,6,7,8-Tetrahydrofolate + 5-Formamidoimidazole-4-carboxamide ribotide  (chloroplast)
   Genes: NW_015928517.1_prot_XP_016476066.1_67935 or LOC107797674 or LOC107826698 or NW_015845065.1_prot_XP_016509202.1_22154
   Rhea 22192, 22193; KEGG R04560; MetaNetX MNXR190625

2. FGAM_L-glutamate amido-ligase, EC 6.3.5.3
   H2O, water + Adenosine 5-triphosphate + Glutamine + 5-phosphoribosyl-formylglycinamide → Adenosine 5-diphosphate + Orthophosphate + Glutamate + H+, proton + 5-phosphoribosyl-N-formyl glycineamidine  (chloroplast)
   Rhea 17129, 17130; KEGG R04463; MetaNetX MNXR165854

3. 2-Formamido-5-phospo-ribosyl acetamide cyclo-ligase, EC 6.3.3.1
   Adenosine 5-triphosphate + 5-phosphoribosyl-N-formyl glycineamidine → Adenosine 5-diphosphate + Orthophosphate + H+, proton + 5-Aminoimidazole ribonucleotide  (chloroplast)
   Genes: NW_015882553.1_prot_XP_016438202.1_33889 or LOC107764177 or LOC107798458
   Rhea 23032, 23033; KEGG R04208; MetaNetX MNXR108734

4. PIMCAR carboxy-lyase, EC 4.1.1.21
   CO2, carbon dioxide + 5-Aminoimidazole ribonucleotide → H+, proton + 5-amino-1-(5-phosphonato-D-ribosyl)imidazolium-4-carboxylate  (chloroplast)
   Genes: LOC107826110 or NW_015791699.1_prot_XP_016508547.1_2088
   Rhea 10792, 10793; KEGG R04209; MetaNetX MNXR108735

5. SAICAR synthetase, EC 6.3.2.6
   Adenosine 5-triphosphate + Aspartate + 5-amino-1-(5-phosphonato-D-ribosyl)imidazolium-4-carboxylate → Adenosine 5-diphosphate + Orthophosphate + 2 H+, proton + (2S)-2-[5-amino-1-(5-O-phosphonato-beta-D-ribosyl)imidazole-4-carboxamido]succinate  (chloroplast)
   Genes: LOC107764068 or LOC107807002
   Rhea 22628, 22629; KEGG R04591; MetaNetX MNXR192576

6. PRAM_GAR lygase, EC 6.3.4.13
   Adenosine 5-triphosphate + Glycine + 5-phospho-beta-D-ribosylaminium → Adenosine 5-diphosphate + Orthophosphate + H+, proton + 5-phosphoribosylglycineamide  (chloroplast)
   Genes: LOC107819621 or LOC107830634
   Rhea 17453, 17454; KEGG R04144; MetaNetX MNXR188698

Subsystem: IMP synthesis